blankName (saracardoso/Metabolic_Models): Vitamin B6 metabolism
Organism: Homo sapiens
11 reactions and 8 genes.

reaction | equation | compartment | EC | gene rule | PMID
MAR04064 | H2O + pyridoxal-phosphate => Pi + pyridoxal | cytosol | 3.1.3.74 | SH3BP1 or ENSG00000100101 or PHOSPHO2 or KLHL23 or PDXP | 1322411, 14522954 Closed in the default model.
MAR04065 | ATP + pyridoxal => ADP + H+ + pyridoxal-phosphate | cytosol | 2.7.1.35 | PDXK | 6088736
MAR04071 | H2O2 + pyridoxal <=> O2 + pyridoxine | cytosol | 1.1.3.12, 1.4.3.5 | PNPO | 6088736, 9601034
MAR04066 | ATP + pyridoxine => ADP + H+ + pyridoxine-phosphate | cytosol | 2.7.1.35 | PDXK | 6088736
MAR04067 | O2 + pyridoxine-phosphate => H2O2 + pyridoxal-phosphate | cytosol | 1.4.3.5 | PNPO | 6088736, 9601034
MAR08725 | H2O + pyridoxine-phosphate => Pi + pyridoxine | cytosol | 3.1.3.74 | PHOSPHO2 or PDXP | - Closed in the default model.
MAR08102 | H2O + O2 + pyridoxal => 4-pyridoxate + H2O2 | cytosol | 1.2.3.1 | AOX1 | -
MAR04068 | ATP + pyridoxamine => ADP + H+ + pyridoxamine-phosphate | cytosol | 2.7.1.35 | PDXK | 6088736
MAR04069 | H2O + O2 + pyridoxamine-phosphate => H+ + H2O2 + NH3 + pyridoxal-phosphate | cytosol | 1.4.3.5 | PNPO | 6088736, 9601034
MAR08724 | H2O + pyridoxamine-phosphate => Pi + pyridoxamine | cytosol | 3.1.3.74 | PHOSPHO2 or PDXP | - Closed in the default model.
MAR04070 | H2O + O2 + pyridoxamine => H+ + H2O2 + NH3 + pyridoxal | cytosol | 1.4.3.5 | PNPO | 6088736, 9601034

Genes: SH3BP1, ENSG00000100101, PHOSPHO2, KLHL23, PDXP, PDXK, PNPO, AOX1